Path2Models BMID000000142153: Glycosaminoglycan biosynthesis - chondroitin sulfate / dermatan sulfate
Organism: Felis catus
8 reactions and 11 genes.
The model assigns no subsystems; reactions are grouped by the KEGG pathway of their KEGG reaction, so a group may be only a fragment of its pathway. Arrows are two-way because the pipeline did not curate directions.

- UDP + MNXM9291 ⇌ UDP-N-acetyl-alpha-D-galactosamine + MNXM9256 in the intracellular. MNXR59973_i (EC 2.4.1.175), encoded by CHSY1 or 101092580 or CSGALNACT1 or CHPF or CSGALNACT2.
- UDP + MNXM9256 ⇌ UDP-alpha-D-glucuronate(3-) + MNXM9285 in the intracellular. MNXR59972_i (EC 2.4.1.226), encoded by CHSY1 or 101092580 or CHPF or CHPF2.
- UDP + MNXM9285 ⇌ UDP-N-acetyl-alpha-D-galactosamine + 3-beta-D-Glucuronosyl-3-beta-D-galactosyl-4-beta-D-galactosyl-O-beta-D-xylosylprotein in the intracellular. MNXR59970_i (EC 2.4.1.174), encoded by CSGALNACT1 or CSGALNACT2.
- UDP + 3-beta-D-Glucuronosyl-3-beta-D-galactosyl-4-beta-D-galactosyl-O-beta-D-xylosylprotein ⇌ 3-beta-D-Galactosyl-4-beta-D-galactosyl-O-beta-D-xylosylprotein + UDP-alpha-D-glucuronate(3-) in the intracellular. UDPglucuronate:3-beta-D-galactosyl-4-beta-D-galactosyl-O-beta-D-xylosylprotein D-glucuronosyltransferase (EC 2.4.1.135), encoded by B3GAT3.
- UDP + 3-beta-D-Galactosyl-4-beta-D-galactosyl-O-beta-D-xylosylprotein ⇌ UDP-alpha-D-galactose + MNXM9277 in the intracellular. MNXR59969_i (EC 2.4.1.134), encoded by 101096253.
- UDP + MNXM9277 ⇌ UDP-alpha-D-galactose + D-Xylosylprotein in the intracellular. MNXR59968_i (EC 2.4.1.133), encoded by B4GALT7.
- H(+) + UDP + D-Xylosylprotein ⇌ UDP-alpha-D-xylose + Protein serine in the intracellular. MNXR59967_i (EC 2.4.2.26), encoded by XYLT2.
- Chondroitin ⇌ Dermatan in the intracellular. Chondroitin-D-glucuronate 5-epimerase (EC 5.1.3.19), encoded by DSE.